EMBL GEMs Rhizobium selenitireducens ATCC BAA 1503: Citric Acid Cycle
Organism: Rhizobium selenitireducens ATCC BAA 1503
9 reactions and 10 genes.
The model file names no subsystems; reactions are grouped by the subsystem or pathway that their identifiers have in BiGG, VMH, KEGG or MetaCyc, so a group may be only a fragment of its pathway.

1. Oxoglutarate dehydrogenase (dihydrolipoamide S-succinyltransferase), EC 2.3.1.61
   CoA + S Succinyldihydrolipoamide → Succinyl-CoA + Dihydrolipoamide  (cytosol)
   Genes: WP_028737141.1

2. Succinyl-CoA synthetase (ADP-forming), EC 6.2.1.5
   ATP + CoA + Succinate ⇌ ADP + Phosphate + Succinyl-CoA  (cytosol)
   Genes: WP_028737143.1 and WP_028737144.1

3. Fumarase, EC 4.2.1.2
   Fumarate + H2O ⇌ L-Malate  (cytosol)
   Genes: WP_028735414.1 or WP_028735416.1

4. Malate dehydrogenase, EC 1.1.1.37
   L-Malate + NAD+ ⇌ H+ + NADH + Oxaloacetate  (cytosol)
   Genes: WP_028737125.1 or WP_028737145.1

5. Citrate synthase, EC 2.3.3.3
   Acetyl-CoA + H2O + Oxaloacetate → Citrate + CoA + H+  (cytosol)
   Genes: WP_028735294.1

6. Aconitase, EC 4.2.1.3
   Citrate ⇌ Isocitrate  (cytosol)
   Genes: WP_028737826.1

7. Aconitase (half-reaction B, Isocitrate hydro-lyase), EC 4.2.1.3
   Cis-Aconitate + H2O ⇌ Isocitrate  (cytosol)
   Genes: WP_028737826.1

8. Isocitrate dehydrogenase (NADP), EC 1.1.1.42
   Isocitrate + NADP+ ⇌ 2-Oxoglutarate + CO2 + NADPH  (cytosol)
   Genes: WP_028735371.1

9. Aconitase (half-reaction A, Citrate hydro-lyase), EC 4.2.1.3
   Citrate ⇌ Cis-Aconitate + H2O  (cytosol)
   Genes: WP_028737826.1